Pyrimidine catabolism in Blautia hydrogenotrophica DSM 10507
Subsystem of Blautia hydrogenotrophica DSM 10507 (MGXlab/DNNGIOR), a genome-scale metabolic model of Blautia hydrogenotrophica DSM 10507. It holds 12 reactions and 8 genes.

1. Beta-Ureidopropionase (D-3-Amino-Isobutanoate Forming) (BUP2)
   3-Ureidoisobutyrate + H2O + 2 H+ => D-3-Amino-isobutanoate + CO2 + Ammonium  (cytoplasm)
   Genes: 476272.5.peg.472

2. DUTP Diphosphatase (DUTPDP), EC 3.6.1.-, 3.6.1.23, 3.6.1.9
   dUTP + H2O => dUMP + H+ + Diphosphate  (cytoplasm)
   Genes: 476272.5.peg.735

3. 5-Nucleotidase (dUMP) (NTD1), EC 3.1.3.5, 3.1.3.89
   dUMP + H2O => Deoxyuridine + phosphate  (cytoplasm)
   Genes: 476272.5.peg.1854 or 476272.5.peg.776

4. 5-Nucleotidase (dCMP) (NTD3), EC 3.1.3.5, 3.1.3.89
   dCMP + H2O => Deoxycytidine + phosphate  (cytoplasm)
   Genes: 476272.5.peg.1854

5. Deoxycytidine Deaminase (DCYTD), EC 3.5.4.5
   Deoxycytidine + H2O + H+ => Deoxyuridine + Ammonium  (cytoplasm)
   Genes: 476272.5.peg.2134

6. 5-Nucleotidase (CMP) (NTD4), EC 3.1.3.5, 3.1.3.91
   CMP + H2O => Cytidine + phosphate  (cytoplasm)
   Genes: 476272.5.peg.1854

7. Cytidine Deaminase (CYTD), EC 3.5.4.5
   Cytidine + H2O + H+ => Ammonium + Uridine  (cytoplasm)
   Genes: 476272.5.peg.2134

8. Pyrimidine-Nucleoside Phosphorylase (Uracil) (PYNP2r), EC 2.4.2.2, 2.4.2.3
   phosphate + Uridine <=> alpha-D-Ribose 1-phosphate + uracil  (cytoplasm)
   Genes: 476272.5.peg.1152 or 476272.5.peg.2133

9. 5-Nucleotidase (dTMP) (NTD5), EC 3.1.3.35, 3.1.3.5, 3.1.3.89
   dTMP + H2O => phosphate + Thymidine  (cytoplasm)
   Genes: 476272.5.peg.1854

10. P1,P4-Bis(5-nucleosyl)-tetraphosphate nucleotidohydrolase (UP4GH)
   H2O + P1,P4-Bis(5-uridyl) tetraphosphate; UppppU <=> 2 H+ + UMP + UTP  (cytoplasm)
   Genes: 476272.5.peg.1413

11. 5-Nucleotidase (UMP) (NTD2), EC 3.1.3.5
   H2O + UMP => phosphate + Uridine  (cytoplasm)
   Genes: 476272.5.peg.1854

12. B-Ureidopropionase (UPPN), EC 3.5.1.6
   N-carbamoyl-beta-alaninate + H2O + 2 H+ => beta-alanine + CO2 + Ammonium  (cytoplasm)
   Genes: 476272.5.peg.472

Genes: 476272.5.peg.472, 476272.5.peg.2134, 476272.5.peg.735, 476272.5.peg.1854, 476272.5.peg.776, 476272.5.peg.1152, 476272.5.peg.2133, 476272.5.peg.1413